A KEGG organism pathway
Organism: Schleiferilactobacillus harbinensis (Prokaryotes > Bacteria > Bacilli > Schleiferilactobacillus)
Derived from the reference map by orthology, which does not show that the pathway is active here.

Reaction sequence 1:
1) Dimethylallyl diphosphate + Isopentenyl diphosphate <=> Geranyl diphosphate. Dimethylallyl diphosphate + Isopentenyl diphosphate <=> Diphosphate + Geranyl diphosphate (R01658, EC 2.5.1.1). Catalysed by geranylgeranyl diphosphate synthase, type II: D1010_10740.
2) Geranyl diphosphate + Isopentenyl diphosphate <=> trans,trans-Farnesyl diphosphate. Geranyl diphosphate + Isopentenyl diphosphate <=> Diphosphate + trans,trans-Farnesyl diphosphate (R02003, EC 2.5.1.10). Catalysed by geranylgeranyl diphosphate synthase, type II: D1010_10740.
3) trans,trans-Farnesyl diphosphate + Isopentenyl diphosphate <=> Geranylgeranyl diphosphate. trans,trans-Farnesyl diphosphate + Isopentenyl diphosphate <=> Diphosphate + Geranylgeranyl diphosphate (R02061, EC 2.5.1.29). Catalysed by geranylgeranyl diphosphate synthase, type II: D1010_10740.

Reaction sequence 2 (genes listed for only part of it):
1) Acetyl-CoA <=> Acetoacetyl-CoA. 2 Acetyl-CoA <=> CoA + Acetoacetyl-CoA (R00238, EC 2.3.1.9). Catalysed by acetyl-CoA C-acetyltransferase: D1010_04745.
2) Acetoacetyl-CoA + Acetyl-CoA <=> (S)-3-Hydroxy-3-methylglutaryl-CoA. (S)-3-Hydroxy-3-methylglutaryl-CoA + CoA <=> Acetyl-CoA + H2O + Acetoacetyl-CoA (R01978, EC 2.3.3.10). Catalysed by hydroxymethylglutaryl-CoA synthase: D1010_04755.
3) (S)-3-Hydroxy-3-methylglutaryl-CoA <=> (R)-Mevalonate. Reaction R02082. No gene is listed for this step.
4) (R)-Mevalonate <=> (R)-5-Phosphomevalonate. ATP + (R)-Mevalonate <=> ADP + (R)-5-Phosphomevalonate (R02245, EC 2.7.1.36). Catalysed by mevalonate kinase: mvk (D1010_08985).
5) (R)-5-Phosphomevalonate <=> (R)-5-Diphosphomevalonate. ATP + (R)-5-Phosphomevalonate <=> ADP + (R)-5-Diphosphomevalonate (R03245, EC 2.7.4.2). Catalysed by phosphomevalonate kinase: D1010_00610.
6) (R)-5-Diphosphomevalonate <=> Isopentenyl diphosphate. ATP + (R)-5-Diphosphomevalonate <=> ADP + Orthophosphate + Isopentenyl diphosphate + CO2 (R01121, EC 4.1.1.33). Catalysed by diphosphomevalonate decarboxylase: mvaD (D1010_08990).
7) Isopentenyl diphosphate <=> Dimethylallyl diphosphate (R01123, EC 5.3.3.2). Catalysed by isopentenyl-diphosphate Delta-isomerase: D1010_08995.

Reaction sequence 3 (genes listed for only part of it):
1) D-Glucose 1-phosphate <=> ADP-glucose. ATP + D-Glucose 1-phosphate <=> Diphosphate + ADP-glucose (R00948, EC 2.7.7.27). Catalysed by glucose-1-phosphate adenylyltransferase: glgD (D1010_13420), D1010_13425.
2) ADP-glucose <=> Amylose. ADP-glucose + Amylose <=> ADP + Amylose (R02421, EC 2.4.1.21). Catalysed by starch synthase: glgA (D1010_13415).
3) Amylose <=> Starch (R02110, EC 2.4.1.18). Catalysed by 1,4-alpha-glucan branching enzyme: glgB (D1010_13430).
4) Starch <=> Maltodextrin. Reaction R11261. No gene is listed for this step.
5) Maltodextrin <=> 1-alpha-D-[(1->4)-alpha-D-Glucosyl](n-1)-alpha-D-glucopyranoside. Reaction R01824. No gene is listed for this step.
6) 1-alpha-D-[(1->4)-alpha-D-Glucosyl](n-1)-alpha-D-glucopyranoside <=> alpha,alpha-Trehalose. Reaction R11256. No gene is listed for this step.

Further reactions:
(S)-3-Hydroxy-3-methylglutaryl-CoA <=> (R)-Mevalonate. (R)-Mevalonate + CoA + 2 NAD+ <=> (S)-3-Hydroxy-3-methylglutaryl-CoA + 2 NADH + 2 H+ (R02081, EC 1.1.1.88). Catalysed by hydroxymethylglutaryl-CoA reductase: D1010_04750.
Pyruvate <=> (S)-2-Acetolactate. (S)-2-Acetolactate + CO2 <=> 2 Pyruvate (R00226, EC 2.2.1.6). Catalysed by acetolactate synthase I/II/III large subunit: alsS (D1010_01925), D1010_17045.
3-Methyl-2-oxobutanoic acid <=> L-Valine. L-Valine + 2-Oxoglutarate <=> 3-Methyl-2-oxobutanoic acid + L-Glutamate (R01214, EC 2.6.1.42). Catalysed by branched-chain amino acid aminotransferase: D1010_00605.
2-Oxobutanoate <=> (S)-2-Aceto-2-hydroxybutanoate. Pyruvate + 2-Oxobutanoate <=> (S)-2-Aceto-2-hydroxybutanoate + CO2 (R08648, EC 2.2.1.6). Catalysed by acetolactate synthase I/II/III large subunit: alsS, D1010_17045.
(S)-3-Methyl-2-oxopentanoic acid <=> L-Isoleucine. L-Isoleucine + 2-Oxoglutarate <=> (S)-3-Methyl-2-oxopentanoic acid + L-Glutamate (R02199, EC 2.6.1.42). Catalysed by branched-chain amino acid aminotransferase: D1010_00605.
L-Histidinol phosphate <=> L-Histidinol. L-Histidinol phosphate + H2O <=> L-Histidinol + Orthophosphate (R03013, EC 3.1.3.15). Catalysed by histidinol-phosphatase (PHP family): D1010_09150.
Coproporphyrinogen III <=> Protoporphyrinogen IX. Coproporphyrinogen III + 2 S-Adenosyl-L-methionine <=> Protoporphyrinogen IX + 2 CO2 + 2 L-Methionine + 2 5'-Deoxyadenosine (R06895, EC 1.3.98.3). Catalysed by oxygen-independent coproporphyrinogen III oxidase: D1010_10225.
2-Phosphoglycolate <=> Glycolate. 2-Phosphoglycolate + H2O <=> Glycolate + Orthophosphate (R01334, EC 3.1.3.18). Catalysed by phosphoglycolate phosphatase: D1010_02090.
Glyoxylate + L-Glutamate <=> 2-Oxoglutarate + Glycine. Glycine + 2-Oxoglutarate <=> Glyoxylate + L-Glutamate (R00372, EC 2.6.1.-). Catalysed by 2-aminoadipate transaminase: D1010_02985.
Glycine <=> L-Serine. 5,10-Methylenetetrahydrofolate + Glycine + H2O <=> Tetrahydrofolate + L-Serine (R00945, EC 2.1.2.1). Catalysed by glycine hydroxymethyltransferase: D1010_07650.
Hydroxypyruvate <=> D-Glycerate. D-Glycerate + NAD+ <=> Hydroxypyruvate + NADH + H+ (R01388, EC 1.1.1.29). Catalysed by glycerate dehydrogenase: D1010_00105.
5-Amino-6-(5'-phospho-D-ribitylamino)uracil <=> 5-Amino-6-(1-D-ribitylamino)uracil. 5-Amino-6-(5'-phospho-D-ribitylamino)uracil + H2O <=> 5-Amino-6-(1-D-ribitylamino)uracil + Orthophosphate (R07280, EC 3.1.3.104). Catalysed by FMN hydrolase / 5-amino-6-(5-phospho-D-ribitylamino)uracil phosphatase: D1010_02320; 5-amino-6-(5-phospho-D-ribitylamino)uracil phosphatase: D1010_09130.
Riboflavin <=> FMN. ATP + Riboflavin <=> ADP + FMN (R00549, EC 2.7.1.26). Catalysed by riboflavin kinase / FMN adenylyltransferase: ribF (D1010_10230).
FMN <=> FAD. ATP + FMN <=> Diphosphate + FAD (R00161, EC 2.7.7.2). Catalysed by riboflavin kinase / FMN adenylyltransferase: ribF.
1,4-Dihydroxy-2-naphthoate + all-trans-Polyprenyl diphosphate <=> Demethylmenaquinol. all-trans-Polyprenyl diphosphate + 1,4-Dihydroxy-2-naphthoate <=> Demethylmenaquinol + Diphosphate + CO2 (R10757, EC 2.5.1.74). Catalysed by 1,4-dihydroxy-2-naphthoate polyprenyltransferase: D1010_08575.
D-Fructose 6-phosphate <=> D-Mannose 6-phosphate. D-Mannose 6-phosphate <=> D-Fructose 6-phosphate (R00772, EC 5.3.1.8). Catalysed by mannose-6-phosphate isomerase: manA (D1010_00745).
4-(Cytidine 5'-diphospho)-2-C-methyl-D-erythritol <=> 2-Phospho-4-(cytidine 5'-diphospho)-2-C-methyl-D-erythritol. 4-(Cytidine 5'-diphospho)-2-C-methyl-D-erythritol + ATP <=> 2-Phospho-4-(cytidine 5'-diphospho)-2-C-methyl-D-erythritol + ADP (R05634, EC 2.7.1.148). Catalysed by 4-diphosphocytidyl-2-C-methyl-D-erythritol kinase: D1010_03645.
Anthraniloyl-CoA <=> 2-Methylquinolin-4-ol. Anthraniloyl-CoA + 2 Malonyl-CoA <=> 2-Methylquinolin-4-ol + 3 CO2 + 3 CoA (R12049, EC 2.3.1.-). Catalysed by acyl carrier protein: acpP (D1010_10620), acpP (D1010_16250).
Indoleglycerol phosphate <=> Indole. Indoleglycerol phosphate <=> Indole + D-Glyceraldehyde 3-phosphate (R02340, EC 4.2.1.20). Catalysed by tryptophan synthase alpha chain: trpA (D1010_04805), D1010_17010; tryptophan synthase beta chain: trpB (D1010_04800).
L-Methionine <=> S-Adenosyl-L-methionine. Orthophosphate + Diphosphate + S-Adenosyl-L-methionine <=> ATP + L-Methionine + H2O (R00177, EC 2.5.1.6). Catalysed by S-adenosylmethionine synthetase: D1010_06810.
L-Aspartate <=> 4-Phospho-L-aspartate. ATP + L-Aspartate <=> ADP + 4-Phospho-L-aspartate (R00480, EC 2.7.2.4). Catalysed by aspartate kinase: D1010_13740.
Shikimate <=> Shikimate 3-phosphate. ATP + Shikimate <=> ADP + Shikimate 3-phosphate (R02412, EC 2.7.1.71). Catalysed by shikimate kinase: D1010_09160.
Shikimate 3-phosphate <=> 5-O-(1-Carboxyvinyl)-3-phosphoshikimate. Phosphoenolpyruvate + Shikimate 3-phosphate <=> Orthophosphate + 5-O-(1-Carboxyvinyl)-3-phosphoshikimate (R03460, EC 2.5.1.19). Catalysed by 3-phosphoshikimate 1-carboxyvinyltransferase: D1010_09165.
5-O-(1-Carboxyvinyl)-3-phosphoshikimate <=> Chorismate. 5-O-(1-Carboxyvinyl)-3-phosphoshikimate <=> Chorismate + Orthophosphate (R01714, EC 4.2.3.5). Catalysed by chorismate synthase: aroC (D1010_09170).
Ammonia <=> L-Glutamine. ATP + L-Glutamate + Ammonia <=> ADP + Orthophosphate + L-Glutamine (R00253, EC 6.3.1.2). Catalysed by glutamine synthetase: glnA (D1010_10845).
L-Glutamine <=> Carbamoyl phosphate. 2 ATP + L-Glutamine + HCO3- + H2O <=> 2 ADP + Orthophosphate + L-Glutamate + Carbamoyl phosphate (R00575, EC 6.3.5.5). Catalysed by carbamoyl-phosphate synthase large subunit: carB (D1010_06765), D1010_08720; carbamoyl-phosphate synthase small subunit: D1010_06770, D1010_08725.
Indoleglycerol phosphate <=> L-Tryptophan. L-Serine + Indoleglycerol phosphate <=> L-Tryptophan + D-Glyceraldehyde 3-phosphate + H2O (R02722, EC 4.2.1.20). Catalysed by tryptophan synthase alpha chain: trpA, D1010_17010; tryptophan synthase beta chain: trpB.
2-Dehydropantoate <=> (R)-Pantoate. (R)-Pantoate + NADP+ <=> 2-Dehydropantoate + NADPH + H+ (R02472, EC 1.1.1.169). Catalysed by 2-dehydropantoate 2-reductase: D1010_15285, D1010_16060.
L-Aspartate 4-semialdehyde <=> L-Homoserine. L-Homoserine + NAD+ <=> L-Aspartate 4-semialdehyde + NADH + H+ (R01773, EC 1.1.1.3). Catalysed by homoserine dehydrogenase: D1010_13730.
L-Aspartate 4-semialdehyde <=> L-Homoserine. L-Homoserine + NADP+ <=> L-Aspartate 4-semialdehyde + NADPH + H+ (R01775, EC 1.1.1.3). Catalysed by homoserine dehydrogenase: D1010_13730.
dTDP-glucose <=> dTDP-4-oxo-6-deoxy-D-glucose. dTDP-glucose <=> dTDP-4-oxo-6-deoxy-D-glucose + H2O (R06513, EC 4.2.1.46). Catalysed by dTDP-glucose 4,6-dehydratase: rfbB (D1010_14495).
Chorismate <=> Prephenate (R01715, EC 5.4.99.5). Catalysed by chorismate mutase: D1010_03550.
trans,trans-Farnesyl diphosphate <=> di-trans,poly-cis-Undecaprenyl diphosphate. trans,trans-Farnesyl diphosphate + 8 Isopentenyl diphosphate <=> di-trans,poly-cis-Undecaprenyl diphosphate + 8 Diphosphate (R06447, EC 2.5.1.31). Catalysed by undecaprenyl diphosphate synthase: D1010_10310.
Acyl-carrier protein + Malonyl-CoA <=> Malonyl-[acyl-carrier protein]. Malonyl-CoA + Acyl-carrier protein <=> CoA + Malonyl-[acyl-carrier protein] (R01626, EC 2.3.1.39). Catalysed by [acyl-carrier-protein] S-malonyltransferase: D1010_16245.
Acetyl-CoA <=> Malonyl-CoA. ATP + Acetyl-CoA + HCO3- <=> ADP + Orthophosphate + Malonyl-CoA (R00742, EC 6.4.1.2). Catalysed by acetyl-CoA carboxylase carboxyl transferase subunit alpha: D1010_16205; acetyl-CoA carboxylase carboxyl transferase subunit beta: D1010_16210; acetyl-CoA carboxylase biotin carboxyl carrier protein: D1010_16225.
cis-beta-D-Glucosyl-2-hydroxycinnamate <=> cis-2-Hydroxycinnamate. cis-beta-D-Glucosyl-2-hydroxycinnamate + H2O <=> cis-2-Hydroxycinnamate + D-Glucose (R04998, EC 3.2.1.21). Catalysed by beta-glucosidase: D1010_01425, D1010_03455, bglX (D1010_15350), D1010_17435.
Malonyl-CoA <=> Dodecanoyl-[acyl-carrier protein]. Malonyl-CoA + Acetyl-CoA <=> Dodecanoyl-[acyl-carrier protein] (R11671). Catalysed by 3-oxoacyl-[acyl-carrier protein] reductase: D1010_05090, D1010_16240; enoyl-[acyl-carrier protein] reductase I: fabI (D1010_16200); [acyl-carrier-protein] S-malonyltransferase: D1010_16245.
Phosphoenolpyruvate + Glycerone <=> Pyruvate + Glycerone phosphate (R01012, EC 2.7.1.121). Catalysed by phosphoenolpyruvate---glycerone phosphotransferase subunit DhaK: dhaK (D1010_14445).
Pyruvate <=> Phosphoenolpyruvate. ATP + Pyruvate <=> ADP + Phosphoenolpyruvate (R00200, EC 2.7.1.40). Catalysed by pyruvate kinase: pyk (D1010_08305), D1010_08880, pyk (D1010_13905).
Dimethylallyl diphosphate <=> tRNA containing 6-isopentenyladenosine. Dimethylallyl diphosphate + tRNA adenine <=> Diphosphate + tRNA containing 6-isopentenyladenosine (R01122, EC 2.5.1.75). Catalysed by tRNA dimethylallyltransferase: miaA (D1010_10855).
Menaquinone <=> Menaquinol. Menaquinone + H+ + NADH <=> Menaquinol + NAD+ (R02964, EC 1.6.5.2). Catalysed by NAD(P)H dehydrogenase (quinone): D1010_04510; NAD(P)H dehydrogenase (quinone): D1010_17785.
Phylloquinol <=> Phylloquinone. Phylloquinone + NADH + H+ <=> Phylloquinol + NAD+ (R03816, EC 1.6.5.2). Catalysed by NAD(P)H dehydrogenase (quinone): D1010_04510; NAD(P)H dehydrogenase (quinone): D1010_17785.
(S)-2-Acetolactate <=> (R)-Acetoin. (S)-2-Acetolactate <=> (R)-Acetoin + CO2 (R02948, EC 4.1.1.5). Catalysed by acetolactate decarboxylase: budA (D1010_01920).
Diacetyl <=> (S)-Acetoin. Diacetyl + NADH + H+ <=> (S)-Acetoin + NAD+ (R09078, EC 1.1.1.304). Catalysed by meso-butanediol dehydrogenase / (S,S)-butanediol dehydrogenase / diacetyl reductase: D1010_01790.
L-Glutamate <=> L-Glutamyl 5-phosphate. ATP + L-Glutamate <=> ADP + L-Glutamyl 5-phosphate (R00239, EC 2.7.2.11). Catalysed by glutamate 5-kinase: proB (D1010_15825).
Heme <=> Heme O. Heme + H2O + trans,trans-Farnesyl diphosphate <=> Heme O + Diphosphate (R07411, EC 2.5.1.141). Catalysed by heme o synthase: D1010_02595.
3-Phospho-D-glycerate <=> 3-Phospho-D-glyceroyl phosphate. ATP + 3-Phospho-D-glycerate <=> ADP + 3-Phospho-D-glyceroyl phosphate (R01512, EC 2.7.2.3). Catalysed by phosphoglycerate kinase: pgk (D1010_05310).
L-Serine <=> Pyruvate. L-Serine <=> Pyruvate + Ammonia (R00220, EC 4.3.1.17). Catalysed by L-serine dehydratase: sdaAB (D1010_00420), sdaAA (D1010_00425).
L-Cystathionine <=> L-Homocysteine. L-Cystathionine + H2O <=> L-Homocysteine + Ammonia + Pyruvate (R01286, EC 4.4.1.13). Catalysed by cysteine-S-conjugate beta-lyase: D1010_15230; cysteine-S-conjugate beta-lyase: D1010_04335, D1010_12430, D1010_15225.
2-Oxo-5-methylthiopentanoic acid <=> Homomethionine. 2-Oxo-5-methylthiopentanoic acid + L-Amino acid <=> Homomethionine + 2-Oxo acid (R08622, EC 2.6.1.-). Catalysed by branched-chain amino acid aminotransferase: D1010_00605.
D-Glycerate <=> 2-Phospho-D-glycerate. D-Glycerate + ATP <=> 2-Phospho-D-glycerate + ADP (R08572, EC 2.7.1.165). Catalysed by glycerate 2-kinase: D1010_08890, D1010_13325.
2-Phospho-D-glycerate <=> Phosphoenolpyruvate. 2-Phospho-D-glycerate <=> Phosphoenolpyruvate + H2O (R00658, EC 4.2.1.11). Catalysed by enolase 1/2/3: eno (D1010_05320), D1010_14510.
2-Phospho-D-glycerate <=> 3-Phospho-D-glycerate (R01518, EC 5.4.2.11). Catalysed by 2,3-bisphosphoglycerate-dependent phosphoglycerate mutase: D1010_11615, D1010_12845, D1010_16140.
Ammonia <=> L-Glutamine. L-Glutamine + H2O <=> L-Glutamate + Ammonia (R00256, EC 3.5.1.2, 6.3.5.5). Catalysed by carbamoyl-phosphate synthase large subunit: carB, D1010_08720; carbamoyl-phosphate synthase small subunit: D1010_06770, D1010_08725; phosphoribosylformylglycinamidine synthase subunit PurQ / glutaminase: purQ (D1010_13950).
L-Proline <=> (S)-1-Pyrroline-5-carboxylate. L-Proline + NAD+ <=> (S)-1-Pyrroline-5-carboxylate + NADH + H+ (R01248, EC 1.5.1.2). Catalysed by pyrroline-5-carboxylate reductase: proC (D1010_11915).
L-Proline <=> (S)-1-Pyrroline-5-carboxylate. L-Proline + NADP+ <=> (S)-1-Pyrroline-5-carboxylate + NADPH + H+ (R01251, EC 1.5.1.2). Catalysed by pyrroline-5-carboxylate reductase: proC.
ATP + Glycerol <=> ADP + sn-Glycerol 3-phosphate (R00847, EC 2.7.1.30). Catalysed by glycerol kinase: glpK (D1010_16860), glpK (D1010_17310).
Phosphatidate <=> CDP-diacylglycerol. CTP + Phosphatidate <=> Diphosphate + CDP-diacylglycerol (R01799, EC 2.7.7.41). Catalysed by phosphatidate cytidylyltransferase: D1010_10305.
Phosphatidate <=> 1-Acyl-sn-glycerol 3-phosphate. Phosphatidate + CoA <=> 1-Acyl-sn-glycerol 3-phosphate + Acyl-CoA (R02241, EC 2.3.1.51). Catalysed by 1-acyl-sn-glycerol-3-phosphate acyltransferase: D1010_10345.
1,2-Diacyl-sn-glycerol <=> Phosphatidate. ATP + 1,2-Diacyl-sn-glycerol <=> ADP + Phosphatidate (R02240, EC 2.7.1.107). Catalysed by diacylglycerol kinase (ATP): D1010_04880, D1010_11695.
L-Glutamate 5-semialdehyde <=> L-Glutamyl 5-phosphate. L-Glutamate 5-semialdehyde + Orthophosphate + NADP+ <=> L-Glutamyl 5-phosphate + NADPH + H+ (R03313, EC 1.2.1.41). Catalysed by glutamate-5-semialdehyde dehydrogenase: D1010_15830.
L-Ornithine <=> Putrescine. L-Ornithine <=> Putrescine + CO2 (R00670, EC 4.1.1.17). Catalysed by ornithine decarboxylase: D1010_17860.
sn-Glycerol 3-phosphate <=> Glycerone phosphate. sn-Glycerol 3-phosphate + NAD+ <=> Glycerone phosphate + NADH + H+ (R00842, EC 1.1.1.94). Catalysed by glycerol-3-phosphate dehydrogenase (NAD(P)+): D1010_05235.
sn-Glycerol 3-phosphate <=> Glycerone phosphate. sn-Glycerol 3-phosphate + NADP+ <=> Glycerone phosphate + NADPH + H+ (R00844, EC 1.1.1.94). Catalysed by glycerol-3-phosphate dehydrogenase (NAD(P)+): D1010_05235.
sn-Glycerol 3-phosphate <=> Glycerone phosphate. sn-Glycerol 3-phosphate + Oxygen <=> Glycerone phosphate + Hydrogen peroxide (R00846, EC 1.1.3.21). Catalysed by alpha-glycerophosphate oxidase: glpO (D1010_17315).
sn-Glycerol 3-phosphate <=> 1-Acyl-sn-glycerol 3-phosphate. Acyl phosphate + sn-Glycerol 3-phosphate <=> 1-Acyl-sn-glycerol 3-phosphate + Orthophosphate (R12241, EC 2.3.1.275). Catalysed by acyl phosphate:glycerol-3-phosphate acyltransferase: D1010_07425, D1010_08490.
D-Ribulose 5-phosphate <=> D-Xylulose 5-phosphate (R01529, EC 5.1.3.1). Catalysed by ribulose-phosphate 3-epimerase: D1010_10660.
D-Fructose 6-phosphate <=> D-Fructose 1,6-bisphosphate. ATP + D-Fructose 6-phosphate <=> ADP + D-Fructose 1,6-bisphosphate (R00756, EC 2.7.1.11). Catalysed by 6-phosphofructokinase 1: pfkA (D1010_08300).
D-Glyceraldehyde 3-phosphate <=> Glycerone phosphate (R01015, EC 5.3.1.1). Catalysed by triosephosphate isomerase (TIM): D1010_05315.
D-Glyceraldehyde 3-phosphate <=> 3-Phospho-D-glyceroyl phosphate. D-Glyceraldehyde 3-phosphate + Orthophosphate + NAD+ <=> 3-Phospho-D-glyceroyl phosphate + NADH + H+ (R01061, EC 1.2.1.12). Catalysed by glyceraldehyde 3-phosphate dehydrogenase (phosphorylating): gap (D1010_05305), gap (D1010_16335).
D-Glyceraldehyde 3-phosphate + D-Fructose 6-phosphate <=> D-Erythrose 4-phosphate + D-Xylulose 5-phosphate. D-Fructose 6-phosphate + D-Glyceraldehyde 3-phosphate <=> D-Erythrose 4-phosphate + D-Xylulose 5-phosphate (R01067, EC 2.2.1.1). Catalysed by transketolase: D1010_16850, D1010_16855.
D-Glyceraldehyde 3-phosphate + Sedoheptulose 7-phosphate <=> D-Xylulose 5-phosphate + D-Ribose 5-phosphate. Sedoheptulose 7-phosphate + D-Glyceraldehyde 3-phosphate <=> D-Ribose 5-phosphate + D-Xylulose 5-phosphate (R01641, EC 2.2.1.1). Catalysed by transketolase: D1010_16850, D1010_16855.
D-Ribose 5-phosphate <=> 5-Phospho-alpha-D-ribose 1-diphosphate. ATP + D-Ribose 5-phosphate <=> AMP + 5-Phospho-alpha-D-ribose 1-diphosphate (R01049, EC 2.7.6.1). Catalysed by ribose-phosphate pyrophosphokinase: D1010_03670, prs (D1010_14065).
D-Ribose 5-phosphate <=> D-Ribulose 5-phosphate (R01056, EC 5.3.1.6). Catalysed by ribose 5-phosphate isomerase A: D1010_01030, rpiA (D1010_12810).
L-2-Aminoadipate <=> 2-Oxoadipate. L-2-Aminoadipate + 2-Oxoglutarate <=> 2-Oxoadipate + L-Glutamate (R01939, EC 2.6.1.39). Catalysed by 2-aminoadipate transaminase: D1010_02985.
Indole <=> L-Tryptophan. L-Serine + Indole <=> L-Tryptophan + H2O (R00674, EC 4.2.1.20). Catalysed by tryptophan synthase alpha chain: trpA, D1010_17010; tryptophan synthase beta chain: trpB.
D-Glucose 1-phosphate <=> alpha-D-Glucose 6-phosphate (R00959, EC 5.4.2.2). Catalysed by phosphoglucomutase: D1010_05250.
alpha-D-Glucose 6-phosphate <=> beta-D-Glucose 6-phosphate (R02739, EC 5.3.1.9). Catalysed by glucose-6-phosphate isomerase: D1010_07500.
beta-D-Glucose 6-phosphate <=> D-Glucono-1,5-lactone 6-phosphate. beta-D-Glucose 6-phosphate + NADP+ <=> D-Glucono-1,5-lactone 6-phosphate + NADPH + H+ (R02736, EC 1.1.1.363, 1.1.1.49). Catalysed by glucose-6-phosphate 1-dehydrogenase: D1010_11470.
D-Glucono-1,5-lactone 6-phosphate <=> 6-Phospho-D-gluconate. D-Glucono-1,5-lactone 6-phosphate + H2O <=> 6-Phospho-D-gluconate (R02035, EC 3.1.1.31). Catalysed by 6-phosphogluconolactonase: D1010_05040.
6-Phospho-D-gluconate <=> D-Ribulose 5-phosphate. 6-Phospho-D-gluconate + NADP+ <=> D-Ribulose 5-phosphate + CO2 + NADPH + H+ (R01528, EC 1.1.1.44). Catalysed by 6-phosphogluconate dehydrogenase: gnd (D1010_00820), gndA (D1010_11000).
6-Phospho-D-gluconate <=> D-Ribulose 5-phosphate. 6-Phospho-D-gluconate + NAD+ <=> D-Ribulose 5-phosphate + CO2 + NADH + H+ (R10221, EC 1.1.1.343). Catalysed by 6-phosphogluconate dehydrogenase: gnd, gndA.
beta-D-Glucose 6-phosphate <=> D-Glucono-1,5-lactone 6-phosphate. beta-D-Glucose 6-phosphate + NAD+ <=> D-Glucono-1,5-lactone 6-phosphate + NADH + H+ (R10907, EC 1.1.1.363). Catalysed by glucose-6-phosphate 1-dehydrogenase: D1010_11470.
alpha-D-Glucose 6-phosphate <=> beta-D-Fructose 6-phosphate (R02740, EC 5.3.1.9). Catalysed by glucose-6-phosphate isomerase: D1010_07500.
alpha-D-Glucose 6-phosphate <=> D-Fructose 6-phosphate (R13199, EC 5.3.1.9). Catalysed by glucose-6-phosphate isomerase: D1010_07500.
D-Glucose 1-phosphate <=> D-Glucose 6-phosphate (R08639, EC 5.4.2.2). Catalysed by phosphoglucomutase: D1010_05250.
D-Glucose 6-phosphate <=> D-Glucose. ATP + D-Glucose <=> ADP + D-Glucose 6-phosphate (R00299, EC 2.7.1.2). Catalysed by glucokinase: D1010_02200, D1010_10895, D1010_13910, D1010_13915.
D-Gluconic acid <=> 6-Phospho-D-gluconate. ATP + D-Gluconic acid <=> ADP + 6-Phospho-D-gluconate (R01737, EC 2.7.1.12). Catalysed by gluconokinase: gntK (D1010_00815).
D-Glucose 6-phosphate <=> D-Fructose 6-phosphate (R00771, EC 5.3.1.9). Catalysed by glucose-6-phosphate isomerase: D1010_07500.
1D-myo-Inositol 3-phosphate <=> myo-Inositol. 1D-myo-Inositol 3-phosphate + H2O <=> myo-Inositol + Orthophosphate (R01187, EC 3.1.3.25). Catalysed by myo-inositol-1(or 4)-monophosphatase: D1010_08115.
Starch <=> D-Glucose 1-phosphate. Starch + Orthophosphate <=> Amylose + D-Glucose 1-phosphate (R02111, EC 2.4.1.1). Catalysed by glycogen phosphorylase: glgP (D1010_13410).
Starch <=> Maltose + Dextrin. Starch <=> Dextrin + Maltose (R02112, EC 3.2.1.1, 3.2.1.133). Catalysed by alpha-amylase: D1010_08655; cyclomaltodextrinase / maltogenic alpha-amylase / neopullulanase: D1010_11560.
Maltodextrin <=> Maltose. Maltodextrin + H2O <=> Maltose (R11262, EC 3.2.1.1, 3.2.1.133). Catalysed by alpha-amylase: D1010_08655; cyclomaltodextrinase / maltogenic alpha-amylase / neopullulanase: D1010_11560.
alpha,alpha-Trehalose <=> D-Glucose. alpha,alpha-Trehalose + Orthophosphate <=> D-Glucose + beta-D-Glucose 1-phosphate (R02727, EC 2.4.1.64). Catalysed by alpha,alpha-trehalose phosphorylase: D1010_08875.
L-Homoserine <=> O-Succinyl-L-homoserine. Succinyl-CoA + L-Homoserine <=> CoA + O-Succinyl-L-homoserine (R01777, EC 2.3.1.46). Catalysed by homoserine O-succinyltransferase/O-acetyltransferase: D1010_13735.
Penicillin <=> Penicilloic acid. Penicillin + H2O <=> Penicilloic acid (R06363, EC 3.5.2.6). Catalysed by beta-lactamase class A: D1010_16580.
Aminofructose 6-phosphate <=> Iminoerythrose 4-phosphate. Aminofructose 6-phosphate + D-Ribose 5-phosphate <=> Iminoerythrose 4-phosphate + Sedoheptulose 7-phosphate (R06590, EC 2.2.1.1). Catalysed by transketolase: D1010_16850, D1010_16855.
AMP <=> ADP. ATP + AMP <=> 2 ADP (R00127, EC 2.7.4.3). Catalysed by adenylate kinase: D1010_04245.
IMP <=> Xanthosine 5'-phosphate. IMP + NAD+ + H2O <=> Xanthosine 5'-phosphate + NADH + H+ (R01130, EC 1.1.1.205). Catalysed by IMP dehydrogenase: guaB (D1010_13455).
Xanthosine 5'-phosphate <=> Xanthine. Xanthosine 5'-phosphate + Diphosphate <=> Xanthine + 5-Phospho-alpha-D-ribose 1-diphosphate (R02142, EC 2.4.2.22, 2.4.2.8). Catalysed by hypoxanthine phosphoribosyltransferase: hpt (D1010_03870); xanthine phosphoribosyltransferase: D1010_11755.
Xanthosine <=> Xanthine. Xanthosine + Orthophosphate <=> Xanthine + alpha-D-Ribose 1-phosphate (R02297, EC 2.4.2.1). Catalysed by purine-nucleoside phosphorylase: deoD (D1010_02830).
L-Asparagine <=> L-Aspartate. ATP + L-Aspartate + Ammonia <=> AMP + Diphosphate + L-Asparagine (R00483, EC 6.3.1.1). Catalysed by aspartate--ammonia ligase: D1010_12435.
L-Asparagine <=> L-Aspartate. L-Asparagine + H2O <=> L-Aspartate + Ammonia (R00485, EC 3.5.1.1). Catalysed by L-asparaginase: D1010_06085.
L-Asparagine <=> L-Aspartate. ATP + L-Aspartate + L-Glutamine + H2O <=> AMP + Diphosphate + L-Asparagine + L-Glutamate (R00578, EC 6.3.5.4). Catalysed by asparagine synthase (glutamine-hydrolysing): asnB (D1010_13260).
(S)-Lactate <=> Pyruvate. (S)-Lactate + NAD+ <=> Pyruvate + NADH + H+ (R00703, EC 1.1.1.27). Catalysed by L-lactate dehydrogenase: D1010_02700, D1010_03815, D1010_04045.
Ethanol <=> Acetaldehyde. Ethanol + NAD+ <=> Acetaldehyde + NADH + H+ (R00754, EC 1.1.1.1). Catalysed by alcohol dehydrogenase: D1010_01700; acetaldehyde dehydrogenase / alcohol dehydrogenase: adhE (D1010_11100), D1010_14405; alcohol dehydrogenase, propanol-preferring: adhP (D1010_16475).
5-Phosphoribosylamine <=> 5-Phospho-alpha-D-ribose 1-diphosphate. 5-Phosphoribosylamine + Diphosphate + L-Glutamate <=> L-Glutamine + 5-Phospho-alpha-D-ribose 1-diphosphate + H2O (R01072, EC 2.4.2.14). Catalysed by amidophosphoribosyltransferase: D1010_13960.
L-Leucine <=> 4-Methyl-2-oxopentanoate. L-Leucine + 2-Oxoglutarate <=> 4-Methyl-2-oxopentanoate + L-Glutamate (R01090, EC 2.6.1.42). Catalysed by branched-chain amino acid aminotransferase: D1010_00605.
alpha-D-Glucose <=> beta-D-Glucose (R01602, EC 5.1.3.3). Catalysed by aldose 1-epimerase: D1010_14810.
beta-D-Glucose <=> beta-D-Glucose 6-phosphate. ATP + beta-D-Glucose <=> ADP + beta-D-Glucose 6-phosphate (R01600, EC 2.7.1.2). Catalysed by glucokinase: D1010_02200, D1010_10895, D1010_13910, D1010_13915.
Apo-[acyl-carrier protein] <=> Acyl-carrier protein. CoA + Apo-[acyl-carrier protein] <=> Adenosine 3',5'-bisphosphate + Acyl-carrier protein (R01625, EC 2.7.8.7). Catalysed by holo-[acyl-carrier protein] synthase: D1010_03765.
alpha-D-Glucose <=> alpha-D-Glucose 6-phosphate. ATP + alpha-D-Glucose <=> ADP + alpha-D-Glucose 6-phosphate (R01786, EC 2.7.1.2). Catalysed by glucokinase: D1010_02200, D1010_10895, D1010_13910, D1010_13915.
(S)-3-Hydroxybutanoyl-CoA <=> Acetoacetyl-CoA. (S)-3-Hydroxybutanoyl-CoA + NAD+ <=> Acetoacetyl-CoA + NADH + H+ (R01975, EC 1.1.1.35). Catalysed by 3-hydroxyacyl-CoA dehydrogenase: D1010_16185.
Bilirubin beta-diglucuronide <=> D-Urobilinogen. Bilirubin beta-diglucuronide + 2 H2O + 3 Reduced acceptor <=> D-Urobilinogen + 2 D-Glucuronate + 3 Acceptor (R04979, EC 3.2.1.31). Catalysed by beta-glucuronidase: uidA (D1010_02555), uidA (D1010_16380).
Prunasin <=> Mandelonitrile. Prunasin + H2O <=> Mandelonitrile + D-Glucose (R02558, EC 3.2.1.21). Catalysed by beta-glucosidase: D1010_01425, D1010_03455, bglX, D1010_17435.
(R,R)-Butane-2,3-diol <=> (R)-Acetoin. (R,R)-Butane-2,3-diol + NAD+ <=> (R)-Acetoin + NADH + H+ (R02946, EC 1.1.1.4). Catalysed by meso-butanediol dehydrogenase / (S,S)-butanediol dehydrogenase / diacetyl reductase: D1010_01790.
Prunasin <=> Amygdalin. Prunasin + D-Glucose <=> Amygdalin + H2O (R02985, EC 3.2.1.21). Catalysed by beta-glucosidase: D1010_01425, D1010_03455, bglX, D1010_17435.
(S,S)-Butane-2,3-diol <=> (S)-Acetoin. (S,S)-Butane-2,3-diol + NAD+ <=> (S)-Acetoin + NADH + H+ (R03707, EC 1.1.1.76). Catalysed by meso-butanediol dehydrogenase / (S,S)-butanediol dehydrogenase / diacetyl reductase: D1010_01790.
5-Phosphoribosylamine <=> 5'-Phosphoribosylglycinamide. ATP + 5-Phosphoribosylamine + Glycine <=> ADP + Orthophosphate + 5'-Phosphoribosylglycinamide (R04144, EC 6.3.4.13). Catalysed by phosphoribosylamine---glycine ligase: purD (D1010_13985).
5'-Phosphoribosylglycinamide <=> 5'-Phosphoribosyl-N-formylglycinamide. 10-Formyltetrahydrofolate + 5'-Phosphoribosylglycinamide <=> Tetrahydrofolate + 5'-Phosphoribosyl-N-formylglycinamide (R04325, EC 2.1.2.2). Catalysed by phosphoribosylglycinamide formyltransferase 1: D1010_13970.
5'-Phosphoribosyl-N-formylglycinamide <=> 2-(Formamido)-N1-(5'-phosphoribosyl)acetamidine. ATP + 5'-Phosphoribosyl-N-formylglycinamide + L-Glutamine + H2O <=> ADP + Orthophosphate + 2-(Formamido)-N1-(5'-phosphoribosyl)acetamidine + L-Glutamate (R04463, EC 6.3.5.3). Catalysed by phosphoribosylformylglycinamidine synthase subunit PurS: purS (D1010_13945); phosphoribosylformylglycinamidine synthase subunit PurQ / glutaminase: purQ; phosphoribosylformylglycinamidine synthase subunit PurL: purL (D1010_13955).
2-(Formamido)-N1-(5'-phosphoribosyl)acetamidine <=> Aminoimidazole ribotide. ATP + 2-(Formamido)-N1-(5'-phosphoribosyl)acetamidine <=> ADP + Orthophosphate + Aminoimidazole ribotide (R04208, EC 6.3.3.1). Catalysed by phosphoribosylformylglycinamidine cyclo-ligase: D1010_13965.
Aminoimidazole ribotide <=> 5-Carboxyamino-1-(5-phospho-D-ribosyl)imidazole. ATP + Aminoimidazole ribotide + HCO3- <=> ADP + Orthophosphate + 5-Carboxyamino-1-(5-phospho-D-ribosyl)imidazole (R07404, EC 6.3.4.18). Catalysed by 5-(carboxyamino)imidazole ribonucleotide synthase: D1010_11745, purK (D1010_13935).
5-Carboxyamino-1-(5-phospho-D-ribosyl)imidazole <=> 1-(5-Phospho-D-ribosyl)-5-amino-4-imidazolecarboxylate (R07405, EC 5.4.99.18). Catalysed by 5-(carboxyamino)imidazole ribonucleotide mutase: purE (D1010_13930).
1-(5-Phospho-D-ribosyl)-5-amino-4-imidazolecarboxylate <=> 1-(5'-Phosphoribosyl)-5-amino-4-(N-succinocarboxamide)-imidazole. ATP + 1-(5-Phospho-D-ribosyl)-5-amino-4-imidazolecarboxylate + L-Aspartate <=> ADP + Orthophosphate + 1-(5'-Phosphoribosyl)-5-amino-4-(N-succinocarboxamide)-imidazole (R04591, EC 6.3.2.6). Catalysed by phosphoribosylaminoimidazole-succinocarboxamide synthase: D1010_13940.
1-(5'-Phosphoribosyl)-5-amino-4-(N-succinocarboxamide)-imidazole <=> 1-(5'-Phosphoribosyl)-5-amino-4-imidazolecarboxamide. 1-(5'-Phosphoribosyl)-5-amino-4-(N-succinocarboxamide)-imidazole <=> Fumarate + 1-(5'-Phosphoribosyl)-5-amino-4-imidazolecarboxamide (R04559, EC 4.3.2.2). Catalysed by adenylosuccinate lyase: purB (D1010_11740).
(2S,3S)-3-Hydroxy-2-methylbutanoyl-CoA <=> 2-Methylacetoacetyl-CoA. (2S,3S)-3-Hydroxy-2-methylbutanoyl-CoA + NAD+ <=> 2-Methylacetoacetyl-CoA + NADH + H+ (R04203, EC 1.1.1.35). Catalysed by 3-hydroxyacyl-CoA dehydrogenase: D1010_16185.
N6-Acetyl-LL-2,6-diaminoheptanedioate <=> N-Acetyl-L-2-amino-6-oxopimelate. N6-Acetyl-LL-2,6-diaminoheptanedioate + 2-Oxoglutarate <=> N-Acetyl-L-2-amino-6-oxopimelate + L-Glutamate (R04467, EC 2.6.1.-). Catalysed by aminotransferase: D1010_09100.
meso-2,3-Butanediol <=> (R)-Acetoin. meso-2,3-Butanediol + NAD+ <=> (R)-Acetoin + NADH + H+ (R10505, EC 1.1.1.-). Catalysed by meso-butanediol dehydrogenase / (S,S)-butanediol dehydrogenase / diacetyl reductase: D1010_01790.
Links Sinigrin and Sinigrin-6-phosphate. Sinigrin + Protein N(pi)-phospho-L-histidine <=> Sinigrin-6-phosphate + Protein histidine (R13791, EC 2.7.1.-). Catalysed by beta-glucoside PTS system EIICBA component: D1010_03590, D1010_04645, D1010_15335, D1010_16615, D1010_16780, D1010_16830.
UDP-glucose <=> D-Glucose 1-phosphate. UTP + D-Glucose 1-phosphate <=> Diphosphate + UDP-glucose (R00289, EC 2.7.7.9). Catalysed by UTP--glucose-1-phosphate uridylyltransferase: galU (D1010_04735), D1010_05240.
D-Fructose <=> D-Fructose 6-phosphate. ATP + D-Fructose <=> ADP + D-Fructose 6-phosphate (R00760, EC 2.7.1.4). Catalysed by fructokinase: D1010_06155, D1010_16680.
Sucrose <=> D-Fructose. Sucrose + H2O <=> D-Fructose + D-Glucose (R00801, EC 3.2.1.20, 3.2.1.26). Catalysed by alpha-glucosidase: D1010_04030, D1010_11565, D1010_16810; beta-fructofuranosidase: D1010_15260, D1010_15375.
Sinigrin-6-phosphate + H2O <=> Allyl isothiocyanate + Sulfate + D-Glucose 6-phosphate (R13792, EC 3.2.1.86). Catalysed by 6-phospho-beta-glucosidase: D1010_01420, D1010_02110, D1010_02480, D1010_02655, D1010_03595, D1010_04000, D1010_04650, D1010_16425, D1010_16620.

Other genes on the map:
plsX (D1010_10625): phosphate acyltransferase PlsX [K03621; EC 2.3.1.274]

The pathway described above: Biosynthesis of secondary metabolites - Schleiferilactobacillus harbinensis
KEGG pathway lhb01110
Class: Pathway map

Modules complete in this genome:
C10-C20 isoprenoid biosynthesis, bacteria (M00364)
